Alanine, aspartate and glutamate metabolism - Bacillus sp. RZ2MS9
KEGG pathway bacr00250
Organism: Bacillus sp. RZ2MS9 (Prokaryotes > Bacteria > Bacilli > Bacillus)
Projected from a reference pathway through KEGG orthologs, so not all of it need apply to this organism.
Only part of this genome's gene assignments is listed here.
Class: Metabolism > Amino acid metabolism

Reactions
4-Aminobutanoate <=> Succinate semialdehyde. 4-Aminobutanoate + 2-Oxoglutarate <=> Succinate semialdehyde + L-Glutamate (R01648, EC 2.6.1.19). Catalysed by 4-aminobutyrate aminotransferase / (S)-3-amino-2-methylpropionate transaminase / 5-aminovalerate transaminase: gabT (BHV55_01880).
L-Glutamate => L-Glutamine. ATP + L-Glutamate + Ammonia <=> ADP + Orthophosphate + L-Glutamine (R00253, EC 6.3.1.2). Catalysed by glutamine synthetase: glnA (BHV55_18440).
L-Glutamine => Ammonia + L-Glutamate. L-Glutamine + H2O <=> L-Glutamate + Ammonia (R00256, EC 3.5.1.2, 6.3.5.5). Catalysed by glutaminase: glsA (BHV55_02580), glsA (BHV55_15590); carbamoyl-phosphate synthase large subunit: carB (BHV55_19480); carbamoyl-phosphate synthase small subunit: carA (BHV55_19485); phosphoribosylformylglycinamidine synthase subunit PurQ / glutaminase: purQ (BHV55_01725).
L-Glutamine => Carbamoyl phosphate. 2 ATP + L-Glutamine + HCO3- + H2O <=> 2 ADP + Orthophosphate + L-Glutamate + Carbamoyl phosphate (R00575, EC 6.3.5.5). Catalysed by carbamoyl-phosphate synthase large subunit: carB; carbamoyl-phosphate synthase small subunit: carA.
L-Glutamine => D-Glucosamine 6-phosphate. L-Glutamine + D-Fructose 6-phosphate <=> L-Glutamate + D-Glucosamine 6-phosphate (R00768, EC 2.6.1.16). Catalysed by glutamine---fructose-6-phosphate transaminase (isomerizing): glmS (BHV55_00970).
L-Glutamine => 5-Phosphoribosylamine. 5-Phosphoribosylamine + Diphosphate + L-Glutamate <=> L-Glutamine + 5-Phospho-alpha-D-ribose 1-diphosphate + H2O (R01072, EC 2.4.2.14). Catalysed by amidophosphoribosyltransferase: purF (BHV55_01735).
L-Aspartate <=> Oxaloacetate. L-Aspartate + 2-Oxoglutarate <=> Oxaloacetate + L-Glutamate (R00355, EC 2.6.1.1). Catalysed by aspartate aminotransferase: aspB (BHV55_08130).
L-Asparagine => L-Aspartate. L-Asparagine + H2O <=> L-Aspartate + Ammonia (R00485, EC 3.5.1.1). Catalysed by L-asparaginase: ansA (BHV55_07885), ansA (BHV55_15470).
L-Aspartate => Fumarate. L-Aspartate <=> Fumarate + Ammonia (R00490, EC 4.3.1.1). Catalysed by aspartate ammonia-lyase: aspA (BHV55_03215), aspA (BHV55_09140), aspA (BHV55_15465).
L-Aspartate <=> L-Asparagine. ATP + L-Aspartate + L-Glutamine + H2O <=> AMP + Diphosphate + L-Asparagine + L-Glutamate (R00578, EC 6.3.5.4). Catalysed by asparagine synthase (glutamine-hydrolysing): asnB (BHV55_06120), asnB (BHV55_08905), asnB (BHV55_11150), asnB (BHV55_15385).
N6-(1,2-Dicarboxyethyl)-AMP => Fumarate. N6-(1,2-Dicarboxyethyl)-AMP <=> Fumarate + AMP (R01083, EC 4.3.2.2). Catalysed by adenylosuccinate lyase: purB (BHV55_01710).
L-Aspartate => N-Carbamoyl-L-aspartate. Carbamoyl phosphate + L-Aspartate <=> Orthophosphate + N-Carbamoyl-L-aspartate (R01397, EC 2.1.3.2). Catalysed by aspartate carbamoyltransferase catalytic subunit: pyrB (BHV55_19495).
L-Aspartate => N-(L-Arginino)succinate. ATP + L-Citrulline + L-Aspartate <=> AMP + Diphosphate + N-(L-Arginino)succinate (R01954, EC 6.3.4.5). Catalysed by argininosuccinate synthase: argG (BHV55_23115).
N-(L-Arginino)succinate => Fumarate. N-(L-Arginino)succinate <=> Fumarate + L-Arginine (R01086, EC 4.3.2.1). Catalysed by argininosuccinate lyase: argH (BHV55_17610), argH (BHV55_23110).
